SRR22360838_bin.1 (ParkinsonLab/Chicken_microbiome): LNT-DEGRADATION
Organism: an organism or community that the file does not name
6 reactions and 1 gene.

1. Lactose galactohydrolase, EC 3.2.1.108
   H2O + LACT -> D-Glucose + Galactose  (cytosol)
   Genes: k141_12436_5756_4017

2. Lactose galactohydrolase, EC 3.2.1.108
   H2O + beta-Lactose -> beta D-Galactose + beta-D-Glucose  (cytosol)
   Genes: k141_12436_5756_4017

3. Lactose galactohydrolase, EC 3.2.1.108
   H2O + LACT -> Galactose + ALPHA-D-GLUCOSE  (cytosol)
   Genes: k141_12436_5756_4017

4. Lactose galactohydrolase, EC 3.2.1.108
   H2O + LACT -> beta D-Galactose + ALPHA-D-GLUCOSE  (cytosol)
   Genes: k141_12436_5756_4017

5. Lactase, EC 3.2.1.108
   H2O + LACT -> beta D-Galactose + beta-D-Glucose  (cytosol)
   Genes: k141_12436_5756_4017

6. Lactose galactohydrolase, EC 3.2.1.108
   H2O + beta-Lactose -> D-Glucose + Galactose  (cytosol)
   Genes: k141_12436_5756_4017